KBase model GCF_001553935.1: Folate biosynthesis
Organism: Actinomyces oris
12 reactions and 4 genes.
The model file names no subsystems; reactions are grouped by the subsystem or pathway that their identifiers have in BiGG, VMH, KEGG or MetaCyc, so a group may be only a fragment of its pathway.

- L-Glutamine + Chorismate <-> L-Glutamate + ADC in the cytosol. chorismate:L-glutamine aminotransferase (EC 2.6.1.85), encoded by AXE84_RS12125.
- ATP + L-Glutamate + Dihydropteroate -> ADP + Phosphate + H+ + Dihydrofolate in the cytosol. 7,8-dihydropteroate:L-glutamate ligase (ADP-forming) (EC 6.3.2.12, 6.3.2.17), encoded by AXE84_RS09135.
- ATP + L-Glutamate + Tetrahydrofolate -> ADP + Phosphate + H+ + THF-L-glutamate in the cytosol. Tetrahydrofolate:L-glutamate gamma-ligase (ADP-forming) (EC 6.3.2.17), encoded by AXE84_RS09135.
- ADC -> Pyruvate + H+ + ABEE in the cytosol. 4-amino-4-deoxychorismate pyruvate-lyase (EC 4.1.3.38), no gene assigned.
- ABEE + 2-Amino-4-hydroxy-6-hydroxymethyl-7-8-dihydropteridinediphosphate -> PPi + H+ + Dihydropteroate in the cytosol. 2-amino-4-hydroxy-6-hydroxymethyl-7,8-dihydropteridine-diphosphate:4-aminobenzoate 2-amino-4-hydroxydihydropteridine-6-methenyltransferase (EC 2.5.1.15), encoded by AXE84_RS02670.
- ABEE + 6-hydroxymethyl dihydropterin <-> H2O + Dihydropteroate in the cytosol. 2-amino-4-hydroxy-6-hydroxymethyl-7,8-dihydropteridine:4-aminobenzoate 2-amino-4-hydroxydihydropteridine-6-methenyltransferase (EC 2.5.1.15), encoded by AXE84_RS02670.
- H2O + GTP -> Formamidopyrimidine nucleoside triphosphate in the cytosol. GTP 8,9-hydrolase (EC 3.5.4.16), encoded by AXE84_RS02725.
- H2O + Formamidopyrimidine nucleoside triphosphate <-> Formate + H+ + 2,5-Diaminopyrimidine nucleoside triphosphate in the cytosol. formamidopyrimidine nucleoside triphosphate amidohydrolase (EC 3.5.4.16), encoded by AXE84_RS02725.
- 2,5-Diaminopyrimidine nucleoside triphosphate <-> 2,5-Diamino-6-(5'-triphosphoryl-3',4'-trihydroxy-2'-oxopentyl)- amino-4-oxopyrimidine in the cytosol. 2,5-Diaminopyrimidine nucleoside triphosphate mutase (EC 3.5.4.16), encoded by AXE84_RS02725.
- 2,5-Diamino-6-(5'-triphosphoryl-3',4'-trihydroxy-2'-oxopentyl)- amino-4-oxopyrimidine -> H2O + 7,8-Dihydroneopterin 3'-triphosphate in the cytosol. 2-Amino-4-hydroxy-6-(erythro-1,2,3-trihydroxypropyl) dihydropteridine triphosphate hydrolase (EC 3.5.4.16), encoded by AXE84_RS02725.
- 3 H2O + 7,8-Dihydroneopterin 3'-triphosphate -> 3 Phosphate + 3 H+ + Dihydroneopterin in the cytosol. 2-Amino-4-hydroxy-6-(erythro-1,2,3-trihydroxypropyl) dihydropteridine triphosphate phosphohydrolase (alkaline optimum) (EC 3.1.3.1), no gene assigned.
- Dihydroneopterin -> Glycolaldehyde + 6-hydroxymethyl dihydropterin in the cytosol. 2-amino-4-hydroxy-6-(D-erythro-1,2,3-trihydroxypropyl)-7,8-dihydropteridine glycolaldehyde-lyase (EC 4.1.2.25), no gene assigned.

Genes: AXE84_RS02670, AXE84_RS02725, AXE84_RS12125, AXE84_RS09135